860.19 (emmamglass/PATHGENN): Chloroalkane and chloroalkene degradation
Organism: Fusobacterium periodonticum
3 reactions and 2 genes.
The model file names no subsystems; reactions are grouped by the subsystem or pathway that their identifiers have in BiGG, VMH, KEGG or MetaCyc, so a group may be only a fragment of its pathway.
The model names genes by KEGG entries, such as dwd:DSCW_30950. These are probably homologs, not this organism's own genes.

- Ethyne + H2O + ATP + H+ + Reducedferredoxin ⇌ Ethylene + ADP + Phosphate + Oxidizedferredoxin in the cytosol. Reduced Ferredoxin:Acetylene Oxidoreductase (Atp-Hydrolysing) (EC 1.18.6.1), encoded by dwd:DSCW_30950.
- cis-3-Chloroallyl aldehyde + H2O → cis-3-Chloroacrylic acid + 3 H+ in the cytosol. rxn06890 (EC 1.2.1.3), encoded by fpei:C4N17_12150.
- 2-Chloroethanal + H2O + NAD ⇌ Chloroacetic acid + NADH + 2 H+ in the cytosol. Chloroacetaldehyde:NAD+ oxidoreductase (EC 1.2.1.-, 1.2.1.3), encoded by fpei:C4N17_12150.

Genes: dwd:DSCW_30950, fpei:C4N17_12150